One subsystem of P. pastoris model iMT1026 v3 (Ampholyt/ppa-yli-comparison), a genome-scale metabolic model of Komagataella phaffii GS115: 34 reactions and 26 genes.

1. carbamoyl-phosphate synthase (glutamine-hydrolysing), nuclear, EC 6.3.5.5
   2 ATP + H2O + Bicarbonate + L-Glutamine => 2 ADP + 2 H+ + Phosphate + L-Glutamate + Carbamoyl phosphate  (nucleus)

2. N4-Acetylaminobutanal:NAD+ oxidoreductase, EC 1.2.1.3
   H2O + NAD+ + N4-Acetylaminobutanal => 2 H+ + NADH + 4-Acetamidobutanoate  (cytosol)

3. amidase, EC 3.5.1.4
   H2O + 4-Guanidinobutanamide => Ammonium + 4-Guanidinobutanoate  (cytosol)
   Genes: PAS_chr2-1_0400 or PAS_chr3_0283

4. L-erythro-4-Hydroxyglutamate:2-oxoglutarate aminotransferase, peroxisomal, EC 2.6.1.1
   2-Oxoglutarate + L-erythro-4-Hydroxyglutamate => L-Glutamate + 4-Hydroxy-2-oxoglutarate  (peroxisome)
   Genes: PAS_chr4_0974

5. L-hydroxyproline reductase (NADP), EC 1.5.1.2
   2 H+ + NADPH + L-1-Pyrroline-3-hydroxy-5-carboxylate => NADP + trans-4-Hydroxy-L-proline  (cytosol)
   Genes: PAS_chr4_0398

6. L-hydroxyproline dehydrogenase (NAD), mitochondrial, EC 1.5.1.12
   NAD+ + trans-4-Hydroxy-L-proline => 2 H+ + NADH + L-1-Pyrroline-3-hydroxy-5-carboxylate  (mitochondria)
   Genes: PAS_chr2-2_0496

7. L-1-Pyrroline-3-hydroxy-5-carboxylate spontaneous conversion to L-4-Hydroxyglutamate semialdehyde
   H2O + H+ + L-1-Pyrroline-3-hydroxy-5-carboxylate <=> L-4-Hydroxyglutamate semialdehyde  (mitochondria)

8. L-4-hydroxyglutamate semialdehyde dehydrogenase, mitochondrial, EC 1.5.1.12
   H2O + NAD+ + L-4-Hydroxyglutamate semialdehyde <=> 2 H+ + NADH + L-erythro-4-Hydroxyglutamate  (mitochondria)
   Genes: PAS_chr2-2_0496

9. L-erythro-4-Hydroxyglutamate:2-oxoglutarate aminotransferase, mitochondrial, EC 2.6.1.1
   2-Oxoglutarate + L-erythro-4-Hydroxyglutamate => L-Glutamate + 4-Hydroxy-2-oxoglutarate  (mitochondria)
   Genes: PAS_chr1-1_0200

10. N-acteylglutamate synthase, mitochondrial, EC 2.3.1.1
   Acetyl-CoA + L-Glutamate => H+ + CoA + N-Acetyl-L-glutamate  (mitochondria)
   Genes: PAS_chr1-4_0215 or PAS_chr3_0176

11. acetylglutamate kinase, mitochondrial, EC 2.7.2.8
   ATP + N-Acetyl-L-glutamate => ADP + N-Acetyl-L-glutamyl 5-phosphate  (mitochondria)
   Genes: PAS_chr2-1_0168

12. N-acetyl-g-glutamyl-phosphate reductase, irreversible, mitochondrial, EC 1.2.1.38
   H+ + NADPH + N-Acetyl-L-glutamyl 5-phosphate => Phosphate + NADP + N-Acetyl-L-glutamate 5-semialdehyde  (mitochondria)
   Genes: PAS_chr2-1_0168

13. acteylornithine transaminase, irreversible, mitochondrial, EC 2.6.1.11
   L-Glutamate + N-Acetyl-L-glutamate 5-semialdehyde => 2-Oxoglutarate + N-Acetylornithine  (mitochondria)
   Genes: PAS_chr4_0645

14. ornithine transacetylase, irreversible, mitochondrial, EC 2.3.1.35
   L-Glutamate + N-Acetylornithine => N-Acetyl-L-glutamate + Ornithine  (mitochondria)
   Genes: PAS_chr3_0176

15. L-1-pyrroline-3-hydroxy-5-carboxylate dehydrogenase, EC 1.5.1.12
   2 H2O + NAD+ + L-1-Pyrroline-3-hydroxy-5-carboxylate => H+ + NADH + L-erythro-4-Hydroxyglutamate  (mitochondria)
   Genes: PAS_chr2-2_0496

16. L-hydroxyproline dehydrogenase (NADP), mitochondrial, EC 1.5.1.12
   NADP + trans-4-Hydroxy-L-proline => 2 H+ + NADPH + L-1-Pyrroline-3-hydroxy-5-carboxylate  (mitochondria)
   Genes: PAS_chr2-2_0496

17. carbamoyl-phosphate synthase (glutamine-hydrolysing), EC 6.3.5.5
   H2O + L-Glutamine + 2 ATP + Bicarbonate => 2 H+ + Phosphate + L-Glutamate + 2 ADP + Carbamoyl phosphate  (cytosol)
   Genes: (PAS_chr4_0138 and PAS_chr3_0799) or PAS_chr2-2_0142

18. ornithine carbamoyltransferase, irreversible, EC 2.1.3.3
   Ornithine + Carbamoyl phosphate => H+ + Phosphate + L-Citrulline  (cytosol)
   Genes: PAS_chr3_0623

19. argininosuccinate synthase, reversible, EC 6.3.4.5
   ATP + L-Aspartate + L-Citrulline <=> Diphosphate + H+ + AMP + N(omega)-(L-Arginino)succinate  (cytosol)
   Genes: PAS_chr3_0216

20. argininosuccinate lyase, EC 4.3.2.1
   N(omega)-(L-Arginino)succinate <=> L-Arginine + Fumarate  (cytosol)
   Genes: PAS_chr1-1_0389

21. arginase, EC 3.5.3.1
   H2O + L-Arginine => Urea + Ornithine  (cytosol)
   Genes: PAS_chr2-2_0288 or PAS_chr4_0684

22. Ornithine Decarboxylase, EC 4.1.1.17
   H+ + Ornithine => CO2 + Putrescine  (cytosol)
   Genes: PAS_chr3_0417

23. spermidine synthase, EC 2.5.1.16
   S-Adenosylmethioninamine + Putrescine => H+ + 5-Methylthioadenosine + Spermidine  (cytosol)
   Genes: PAS_chr2-1_0885 or PAS_chr4_0648

24. deoxyhypusine synthase, cytosolic/mitochondrial, EC 1.5.99.6
   H2O [cytosol] + Ubiquinone-6 [mitochondria] + Spermidine [cytosol] => Ubiquinol-6 [mitochondria] + 4-Aminobutanal [cytosol] + 1,3-Diaminopropane [cytosol]
   Genes: PAS_chr1-3_0211

25. spermine synthase, EC 2.5.1.16
   S-Adenosylmethioninamine + Spermidine => H+ + 5-Methylthioadenosine + Spermine  (cytosol)
   Genes: PAS_chr2-1_0885 or PAS_chr4_0648

26. ornithine transaminase, EC 2.6.1.13
   2-Oxoglutarate + Ornithine => L-Glutamate + L-Glutamate 5-semialdehyde  (cytosol)
   Genes: PAS_chr3_0410

27. L-glutamate 5-semialdehyde dehydratase, reversible
   L-Glutamate 5-semialdehyde <=> H2O + H+ + 1-Pyrroline-5-carboxylate  (cytosol)

28. pyrroline-5-carboxylate reductase, EC 1.5.1.2
   2 H+ + NADPH + 1-Pyrroline-5-carboxylate => NADP + L-Proline  (cytosol)
   Genes: PAS_chr4_0398

29. glutamate 5-kinase, EC 2.7.2.11
   L-Glutamate + ATP => ADP + L-Glutamate 5-phosphate  (cytosol)
   Genes: PAS_chr3_0294

30. glutamate-5-semialdehyde dehydrogenase, EC 1.2.1.41
   H+ + NADH + L-Glutamate 5-phosphate => Phosphate + NAD+ + L-Glutamate 5-semialdehyde  (cytosol)
   Genes: PAS_chr4_0665

31. glutamate-5-semialdehyde dehydrogenase, EC 1.2.1.41
   H+ + NADPH + L-Glutamate 5-phosphate => Phosphate + NADP + L-Glutamate 5-semialdehyde  (cytosol)
   Genes: PAS_chr4_0665

32. L-erythro-4-Hydroxyglutamate:2-oxoglutarate aminotransferase, EC 2.6.1.1
   2-Oxoglutarate + L-erythro-4-Hydroxyglutamate => L-Glutamate + 4-Hydroxy-2-oxoglutarate  (cytosol)
   Genes: PAS_chr4_0645 or PAS_chr4_0974

33. L-hydroxyproline reductase (NAD), EC 1.5.1.2
   2 H+ + NADH + L-1-Pyrroline-3-hydroxy-5-carboxylate => NAD+ + trans-4-Hydroxy-L-proline  (cytosol)
   Genes: PAS_chr4_0398

34. proline oxidase (NAD), mitochondrial, EC 1.5.99.8
   NAD+ + L-Proline => 2 H+ + NADH + 1-Pyrroline-5-carboxylate  (mitochondria)
   Genes: PAS_chr1-3_0269

Genes: PAS_chr2-2_0496, PAS_chr2-1_0400, PAS_chr3_0283, PAS_chr1-3_0211, PAS_chr1-1_0200, PAS_chr4_0974, PAS_chr4_0665, PAS_chr4_0398, PAS_chr2-1_0168, PAS_chr1-4_0215, PAS_chr3_0176, PAS_chr4_0645, PAS_chr2-2_0288, PAS_chr4_0684, PAS_chr1-1_0389, PAS_chr3_0216, PAS_chr4_0138, PAS_chr3_0799, PAS_chr2-2_0142, PAS_chr3_0294, PAS_chr3_0623, PAS_chr3_0417, PAS_chr3_0410, PAS_chr1-3_0269, PAS_chr2-1_0885, PAS_chr4_0648

Subsystem: Arginine and Proline Metabolism